Path2Models BMID000000141177: Novobiocin biosynthesis
Organism: Buchnera aphidicola subsp. Baizongia pistaciae (strain Bp)
1 reaction and 1 gene.
The model assigns no subsystems; reactions are grouped by the KEGG pathway of their KEGG reaction, so a group may be only a fragment of its pathway. Arrows are two-way because the pipeline did not curate directions.

1. L-tyrosine:2-oxoglutarate aminotransferase, EC 2.6.1.1, 2.6.1.5, 2.6.1.57, 2.6.1.9
   2-oxoglutarate + L-tyrosine zwitterion <=> 3-(4-hydroxyphenyl)pyruvate + L-glutamate  (intracellular)
   Genes: bbp095